Organism: Mus musculus
Category: Metabolic

Summary
A triglyceride (TG, triacylglycerol, TAG, or triacylglyceride) is an ester derived from glycerol and three fatty acids. Triglycerides are the main constituents of body fat in humans and other animals, as well as vegetable fat. They are also present in the blood to enable the bidirectional transference of adipose fat and blood glucose from the liver, and are a major component of human skin oils (Wikipedia). De novo biosynthesis of triglycerides is also known as the phosphatidic acid pathway, and it is mainly associated with the liver and adipose tissue. All membrane-localized enzymes are coloured dark green in the image. First, dihydroxyacetone phosphate (or glycerone phosphate) from glycolysis is used by the cytosolic enzyme glycerol-3-phosphate dehydrogenase [NAD(+)] to synthesize sn-glycerol 3-phosphate. Second, the mitochondrial outer membrane enzyme glycerol-3-phosphate acyltransferase esterifies an acyl-group to the sn-1 position of sn-glycerol 3-phosphate to form 1-acyl-sn-glycerol 3-phosphate (lysophosphatidic acid or LPA). The next three steps are localized to the endoplasmic reticulum membrane. The enzyme 1-acyl-sn-glycerol-3-phosphate acyltransferase converts LPA into phosphatidic acid (1,2-diacyl-sn-glycerol 3-phosphate) by esterifying an acyl-group to the sn-2 position of the glycerol backbone. Next, magnesium-dependent phosphatidate phosphatase catalyzes the conversion of phosphatidic acid into diacylglycerol. Last, the enzyme diacylglycerol O-acyltransferase synthesizes triacylglycerol from diacylglycerol and a fatty acyl-CoA.

Proteins
Diacylglycerol O-acyltransferase 1 (Dgat1, Q9Z2A7); Glycerol-3-phosphate acyltransferase 1, mitochondrial (Gpam, Q61586); Phosphatidate phosphatase LPIN1 (Lpin1, Q91ZP3); 1-acyl-sn-glycerol-3-phosphate acyltransferase beta (Agpat2, Q8K3K7); Glycerol-3-phosphate dehydrogenase [NAD(+)], cytoplasmic (Gpd1, P13707)

Metabolites
Coenzyme A; DG(18:2(9Z,12Z)/20:3(8Z,11Z,14Z)/0:0); Dihomo-gamma-Linolenoyl-CoA; Dihydroxyacetone phosphate; Glycerol 3-phosphate; Hydrogen Ion; LPA(18:2(9Z,12Z)/0:0); Linoleoyl-CoA; NAD; NADH; Nervonoyl-CoA; PA(18:2(9Z,12Z)/20:3(8Z,11Z,14Z)); Phosphate; TG(18:2(9Z,12Z)/20:3(8Z,11Z,14Z)/24:1(15Z)); Water

Reactions and transport
1. NADH + Dihydroxyacetone phosphate + Hydrogen Ion => NAD + Glycerol 3-phosphate; catalysed by Glycerol-3-phosphate dehydrogenase [NAD(+)], cytoplasmic (Gpd1)
2. Linoleoyl-CoA + Glycerol 3-phosphate => Coenzyme A + LPA(18:2(9Z,12Z)/0:0); catalysed by Glycerol-3-phosphate acyltransferase 1, mitochondrial (Gpam)
3. Transport: LPA(18:2(9Z,12Z)/0:0) [Mitochondrial Outer Membrane] => LPA(18:2(9Z,12Z)/0:0) [Endoplasmic Reticulum Membrane]
4. LPA(18:2(9Z,12Z)/0:0) + Dihomo-gamma-Linolenoyl-CoA => Coenzyme A + PA(18:2(9Z,12Z)/20:3(8Z,11Z,14Z)); catalysed by 1-acyl-sn-glycerol-3-phosphate acyltransferase beta (Agpat2)
5. Water + PA(18:2(9Z,12Z)/20:3(8Z,11Z,14Z)) => DG(18:2(9Z,12Z)/20:3(8Z,11Z,14Z)/0:0) + Phosphate; catalysed by Phosphatidate phosphatase LPIN1 (Lpin1)
6. Nervonoyl-CoA + DG(18:2(9Z,12Z)/20:3(8Z,11Z,14Z)/0:0) => Coenzyme A + TG(18:2(9Z,12Z)/20:3(8Z,11Z,14Z)/24:1(15Z)); catalysed by Diacylglycerol O-acyltransferase 1 (Dgat1)

Linked pathways
Glycolysis via Dihydroxyacetone phosphate

Pathway: De Novo Triacylglycerol Biosynthesis TG(18:2(9Z,12Z)/20:3(8Z,11Z,14Z)/24:1(15Z)) (SMP0066778, PW067788)